# Cardiolipin Biosynthesis CL(15:0/18:0/19:0/a-21:0) (SMP0662312)

Organism: Rattus norvegicus
Category: Metabolite Pathway / Metabolic
Propagated by homology from SMP0221796

## Description
Cardiolipin (CL) is an important component of the inner mitochondrial membrane where it constitutes about 20% of the total lipid composition. It is essential for the optimal function of numerous enzymes that are involved in mitochondrial energy metabolism (Wikipedia). Cardiolipin biosynthesis occurs mainly in the mitochondria, but there also exists an alternative synthesis route for CDP-diacylglycerol that takes place in the endoplasmic reticulum. This second route may supplement this pathway. All membrane-localized enzymes are coloured dark green in the image. First, dihydroxyacetone phosphate (or glycerone phosphate) from glycolysis is used by the cytosolic enzyme glycerol-3-phosphate dehydrogenase [NAD(+)] to synthesize sn-glycerol 3-phosphate. Second, the mitochondrial outer membrane enzyme glycerol-3-phosphate acyltransferase esterifies an acyl-group to the sn-1 position of sn-glycerol 3-phosphate to form 1-acyl-sn-glycerol 3-phosphate (lysophosphatidic acid or LPA). Third, the enzyme 1-acyl-sn-glycerol-3-phosphate acyltransferase converts LPA into phosphatidic acid (PA or 1,2-diacyl-sn-glycerol 3-phosphate) by esterifying an acyl-group to the sn-2 position of the glycerol backbone. PA is then transferred to the inner mitochondrial membrane to continue cardiolipin synthesis. Fourth, magnesium-dependent phosphatidate cytidylyltransferase catalyzes the conversion of PA into CDP-diacylglycerol. Fifth, CDP-diacylglycerol--glycerol-3-phosphate 3-phosphatidyltransferase synthesizes phosphatidylglycerophosphate (PGP). Sixth, phosphatidylglycerophosphatase and protein-tyrosine phosphatase dephosphorylates PGP to form phosphatidylglycerol (PG). Last, cardiolipin synthase catalyzes the synthesis of cardiolipin by transferring a phosphatidyl group from a second CDP-diacylglycerol to PG. It requires a divalent metal cation cofactor.

## References
PMID 15057822, PMID 22673903, PMID 15489334, PMID 15632090